Cardiolipin Biosynthesis CL(18:0/20:5(5Z,8Z,11Z,14Z,17Z)/22:6(4Z,7Z,10Z,13Z,16Z,19Z)/20:5(5Z,8Z,11Z,14Z,17Z)) (SMP0213311)

Organism: Homo sapiens
Category: Metabolite Pathway / Metabolic

Description
Cardiolipin (CL) is an important component of the inner mitochondrial membrane where it constitutes about 20% of the total lipid composition. It is essential for the optimal function of numerous enzymes that are involved in mitochondrial energy metabolism (Wikipedia). Cardiolipin biosynthesis occurs mainly in the mitochondria, but there also exists an alternative synthesis route for CDP-diacylglycerol that takes place in the endoplasmic reticulum. This second route may supplement this pathway. All membrane-localized enzymes are coloured dark green in the image. First, dihydroxyacetone phosphate (or glycerone phosphate) from glycolysis is used by the cytosolic enzyme glycerol-3-phosphate dehydrogenase [NAD(+)] to synthesize sn-glycerol 3-phosphate. Second, the mitochondrial outer membrane enzyme glycerol-3-phosphate acyltransferase esterifies an acyl-group to the sn-1 position of sn-glycerol 3-phosphate to form 1-acyl-sn-glycerol 3-phosphate (lysophosphatidic acid or LPA). Third, the enzyme 1-acyl-sn-glycerol-3-phosphate acyltransferase converts LPA into phosphatidic acid (PA or 1,2-diacyl-sn-glycerol 3-phosphate) by esterifying an acyl-group to the sn-2 position of the glycerol backbone. PA is then transferred to the inner mitochondrial membrane to continue cardiolipin synthesis. Fourth, magnesium-dependent phosphatidate cytidylyltransferase catalyzes the conversion of PA into CDP-diacylglycerol. Fifth, CDP-diacylglycerol--glycerol-3-phosphate 3-phosphatidyltransferase synthesizes phosphatidylglycerophosphate (PGP). Sixth, phosphatidylglycerophosphatase and protein-tyrosine phosphatase dephosphorylates PGP to form phosphatidylglycerol (PG). Last, cardiolipin synthase catalyzes the synthesis of cardiolipin by transferring a phosphatidyl group from a second CDP-diacylglycerol to PG. It requires a divalent metal cation cofactor.

Reactions among these elements
1. Dihydroxyacetone phosphate + NADH => Glycerol 3-phosphate + NAD; enzyme: Glycerol-3-phosphate dehydrogenase [NAD(+)], cytoplasmic (GPD1)
2. CDP-DG(18:0/20:5(5Z,8Z,11Z,14Z,17Z)) + Glycerol 3-phosphate => PGP(18:0/20:5(5Z,8Z,11Z,14Z,17Z)) + Cytidine monophosphate; enzyme: CDP-diacylglycerol--glycerol-3-phosphate 3-phosphatidyltransferase, mitochondrial
3. LysoPA(18:0/0:0) + Eicosapentaenoyl-CoA => Coenzyme A + PA(18:0/20:5(5Z,8Z,11Z,14Z,17Z)); enzyme: 1-Acyl-sn-glycerol-3-phosphate acyltransferase epsilon

Proteins
Glycerol-3-phosphate dehydrogenase [NAD(+)], cytoplasmic (GPD1, P21695); 1-Acyl-sn-glycerol-3-phosphate acyltransferase epsilon (AGPAT5, Q9NUQ2); Phosphatidate cytidylyltransferase 2 (CDS2, O95674); CDP-diacylglycerol--glycerol-3-phosphate 3-phosphatidyltransferase, mitochondrial (PGS1, Q32NB8); Phosphatidylglycerophosphatase and protein-tyrosine phosphatase 1 (PTPMT1, Q8WUK0); Cardiolipin synthase (CRLS1, Q9UJA2); Glycerol-3-phosphate acyltransferase

Genes in the diagram
GPAM

Metabolites
CDP-DG(18:0/20:5(5Z,8Z,11Z,14Z,17Z)); Coenzyme A; Cytidine monophosphate; Cytidine triphosphate; Dihydroxyacetone phosphate; Eicosapentaenoyl-CoA; Glycerol 3-phosphate; Heptadecanoyl-CoA; Hydrogen Ion; LysoPA(18:0/0:0); NAD; NADH; PA(18:0/20:5(5Z,8Z,11Z,14Z,17Z)); PG(16:0/16:0); PGP(18:0/20:5(5Z,8Z,11Z,14Z,17Z)); Phosphate; Pyrophosphate; Water

References
PMID 16678169, PMID 21173190, PMID 22409430, PMID 16460752, PMID 24549054, PMID 7772607, PMID 14702039, PMID 17974005